MetaCyc:pyrimidine deoxyribonucleotides de novo biosynthesis II in Arabidopsis thaliana
Subsystem of Model Exported from COBRA Toolbox (emilpaulitz/PCM), a genome-scale metabolic model of Arabidopsis thaliana. It holds 5 reactions and 3 genes.

1. ATP:dTDP phosphotransferase, EC 2.7.4.6
   Adenosine 5-triphosphate + H+, proton + dTDP <=> Adenosine 5-diphosphate + dTTP  (chloroplast)
   Genes: NDPK3 or NDPK2 or AT4G23900

2. ATP:dTMP phosphotransferase, EC 2.7.4.12, 2.7.4.9
   Adenosine 5-triphosphate + H+, proton + dTMP => Adenosine 5-diphosphate + dTDP  (chloroplast)
   Note: Imported from aragem model, gpr from Uniprot

3. dUTP nucleotidohydrolase, EC 3.6.1.23
   H2O, water + H+, proton + dUTP => Diphosphate, Pyrophosphate + dUMP  (chloroplast)
   Genes: unknown gene
   Note: Evidence and GPR from Uniprot or BRENDA

4. UTP:formate 2'-oxidoreductase, EC 1.1.98.6
   Formate + Uridine triphosphate + H+, proton => H2O, water + CO2, carbon dioxide + dUTP  (chloroplast)
   Note: Evidence and GPR from Uniprot or BRENDA

5. dCTP aminohydrolase, EC 3.5.4.13
   H2O, water + dCTP => Ammonia + 3 H+, proton + dUTP  (chloroplast)
   Note: Evidence and GPR from Uniprot or BRENDA